One subsystem of ecModel_batch (SysBioChalmers/EnzymeConstrained_humanModels), a genome-scale metabolic model of Homo sapiens: 68 reactions and 103 genes.

reaction | equation | compartment | EC | gene rule | PMID
(arm) | H2O + PPi => pmet_HMR_3975 | endoplasmic reticulum | - | LHPP or PPA2 or PRUNE1 or PPA1 | -
(No1) | pmet_HMR_3975 [endoplasmic reticulum] + 4.9759e-06 prot_Q9H008 [extracellular] => H+ [endoplasmic reticulum] + 2 Pi [endoplasmic reticulum] | several | - | LHPP | -
(No2) | pmet_HMR_3975 [endoplasmic reticulum] + 4.9759e-06 prot_Q9H2U2 [extracellular] => H+ [endoplasmic reticulum] + 2 Pi [endoplasmic reticulum] | several | - | PPA2 | -
(No3) | pmet_HMR_3975 [endoplasmic reticulum] + 4.9759e-06 prot_Q86TP1 [extracellular] => H+ [endoplasmic reticulum] + 2 Pi [endoplasmic reticulum] | several | - | PRUNE1 | -
(No4) | pmet_HMR_3975 [endoplasmic reticulum] + 4.9759e-06 prot_Q15181 [extracellular] => H+ [endoplasmic reticulum] + 2 Pi [endoplasmic reticulum] | several | - | PPA1 | -
(arm) | H2O + PPi => pmet_HMR_3977 | cytosol | - | LHPP or PPA2 or PRUNE1 or PPA1 | -
(No1) | 4.9759e-06 prot_Q9H008 [extracellular] + pmet_HMR_3977 [cytosol] => H+ [cytosol] + 2 Pi [cytosol] | several | - | LHPP | -
(No2) | 4.9759e-06 prot_Q9H2U2 [extracellular] + pmet_HMR_3977 [cytosol] => H+ [cytosol] + 2 Pi [cytosol] | several | - | PPA2 | -
(No3) | 4.9759e-06 prot_Q86TP1 [extracellular] + pmet_HMR_3977 [cytosol] => H+ [cytosol] + 2 Pi [cytosol] | several | - | PRUNE1 | -
(No4) | 4.9759e-06 prot_Q15181 [extracellular] + pmet_HMR_3977 [cytosol] => H+ [cytosol] + 2 Pi [cytosol] | several | - | PPA1 | -
(arm) | H2O + PPi => pmet_HMR_3979 | peroxisome | - | LHPP or PPA2 or PRUNE1 or PPA1 | -
(No1) | 4.9759e-06 prot_Q9H008 [extracellular] + pmet_HMR_3979 [peroxisome] => H+ [peroxisome] + 2 Pi [peroxisome] | several | - | LHPP | -
(No2) | 4.9759e-06 prot_Q9H2U2 [extracellular] + pmet_HMR_3979 [peroxisome] => H+ [peroxisome] + 2 Pi [peroxisome] | several | - | PPA2 | -
(No3) | 4.9759e-06 prot_Q86TP1 [extracellular] + pmet_HMR_3979 [peroxisome] => H+ [peroxisome] + 2 Pi [peroxisome] | several | - | PRUNE1 | -
(No4) | 4.9759e-06 prot_Q15181 [extracellular] + pmet_HMR_3979 [peroxisome] => H+ [peroxisome] + 2 Pi [peroxisome] | several | - | PPA1 | -
(arm) | FADH2 + ubiquinone => pmet_HMR_6911 | mitochondria | - | ETFB or ETFA or SDHC or ETFDH | -
(No1) | pmet_HMR_6911 [mitochondria] + 3.4125e-06 prot_P38117 [extracellular] => FAD [mitochondria] + ubiquinol [mitochondria] | several | - | ETFB | -
(No2) | pmet_HMR_6911 [mitochondria] + 3.4125e-06 prot_P13804 [extracellular] => FAD [mitochondria] + ubiquinol [mitochondria] | several | - | ETFA | -
(No3) | 3.4125e-06 prot_Q99643 [extracellular] + pmet_HMR_6911 [mitochondria] => FAD [mitochondria] + ubiquinol [mitochondria] | several | - | SDHC | -
(No4) | pmet_HMR_6911 [mitochondria] + 3.4125e-06 prot_Q16134 [extracellular] => FAD [mitochondria] + ubiquinol [mitochondria] | several | - | ETFDH | -
(arm) | H2O + PPi => pmet_HMR_6912 | mitochondria | - | LHPP or PPA2 or PRUNE1 or PPA1 | -
(No1) | 4.9759e-06 prot_Q9H008 [extracellular] + pmet_HMR_6912 [mitochondria] => H+ [mitochondria] + 2 Pi [mitochondria] | several | - | LHPP | -
(No2) | 4.9759e-06 prot_Q9H2U2 [extracellular] + pmet_HMR_6912 [mitochondria] => H+ [mitochondria] + 2 Pi [mitochondria] | several | - | PPA2 | -
(No3) | 4.9759e-06 prot_Q86TP1 [extracellular] + pmet_HMR_6912 [mitochondria] => H+ [mitochondria] + 2 Pi [mitochondria] | several | - | PRUNE1 | -
(No4) | 4.9759e-06 prot_Q15181 [extracellular] + pmet_HMR_6912 [mitochondria] => H+ [mitochondria] + 2 Pi [mitochondria] | several | - | PPA1 | -
(arm) | ADP [mitochondria] + Pi [mitochondria] + 4 H+ [inner mitochondria] => pmet_HMR_6916 [mitochondria] | several | - | (ATP5F1D and ATP5F1B and ATP5PB and ATP5F1E and ATP5F1A and ATP5PF and ATP5MC1 and ATP5F1C and ATP5MG and ATP5PD and ATP5ME and MT-ATP6 and MT-ATP8 and ATP5MF and ATP5PO) or ATPAF1 or DMAC2L or ATP5MC2 or ATP5MC3 or ATP5MJ or ATPAF2 or ATP5MK | -
(No1) | pmet_HMR_6916 [mitochondria] + 1.634e-05 prot_O75947 [extracellular] + 1.634e-05 prot_O75964 [extracellular] + 1.634e-05 prot_P00846 [extracellular] + 1.634e-05 prot_P03928 [extracellular] + 1.634e-05 prot_P05496 [extracellular] + 1.634e-05 prot_P06576 [extracellular] + 1.634e-05 prot_P18859 [extracellular] + 1.634e-05 prot_P24539 [extracellular] + 1.634e-05 prot_P25705 [extracellular] + 1.634e-05 prot_P30049 [extracellular] + 1.634e-05 prot_P36542 [extracellular] + 1.634e-05 prot_P48047 [extracellular] + 1.634e-05 prot_P56134 [extracellular] + 1.634e-05 prot_P56381 [extracellular] + 1.634e-05 prot_P56385 [extracellular] => ATP [mitochondria] + 4 H+ [mitochondria] + H2O [mitochondria] | several | - | ATP5F1D and ATP5F1B and ATP5PB and ATP5F1E and ATP5F1A and ATP5PF and ATP5MC1 and ATP5F1C and ATP5MG and ATP5PD and ATP5ME and MT-ATP6 and MT-ATP8 and ATP5MF and ATP5PO | -
(No2) | pmet_HMR_6916 [mitochondria] + 1.634e-05 prot_Q5TC12 [extracellular] => ATP [mitochondria] + 4 H+ [mitochondria] + H2O [mitochondria] | several | - | ATPAF1 | -
(No3) | pmet_HMR_6916 [mitochondria] + 1.634e-05 prot_Q99766 [extracellular] => ATP [mitochondria] + 4 H+ [mitochondria] + H2O [mitochondria] | several | - | DMAC2L | -
(No4) | pmet_HMR_6916 [mitochondria] + 1.634e-05 prot_Q06055 [extracellular] => ATP [mitochondria] + 4 H+ [mitochondria] + H2O [mitochondria] | several | - | ATP5MC2 | -
(No5) | pmet_HMR_6916 [mitochondria] + 1.634e-05 prot_P48201 [extracellular] => ATP [mitochondria] + 4 H+ [mitochondria] + H2O [mitochondria] | several | - | ATP5MC3 | -
(No6) | pmet_HMR_6916 [mitochondria] + 1.634e-05 prot_P56378 [extracellular] => ATP [mitochondria] + 4 H+ [mitochondria] + H2O [mitochondria] | several | - | ATP5MJ | -
(No7) | pmet_HMR_6916 [mitochondria] + 1.634e-05 prot_Q8N5M1 [extracellular] => ATP [mitochondria] + 4 H+ [mitochondria] + H2O [mitochondria] | several | - | ATPAF2 | -
(No8) | pmet_HMR_6916 [mitochondria] + 1.634e-05 prot_Q96IX5 [extracellular] => ATP [mitochondria] + 4 H+ [mitochondria] + H2O [mitochondria] | several | - | ATP5MK | -
(arm) | 5 H+ + NADH + ubiquinone => pmet_HMR_6921 | mitochondria | - | (NDUFAB1 and NDUFS1 and NDUFB4 and NDUFB2 and NDUFB7 and NDUFC1 and NDUFS8 and NDUFS7 and NDUFB3 and NDUFA8 and NDUFA1 and NDUFA5 and NDUFA10 and NDUFA2 and NDUFB5 and NDUFA9 and NDUFB10 and NDUFS6 and NDUFB11 and NDUFB9 and NDUFC2 and NDUFS2 and NDUFV3 and NDUFS4 and NDUFB6 and NDUFB8 and NDUFV1 and NDUFS5 and NDUFA11 and NDUFV2 and NDUFB1 and NDUFA12 and NDUFA13 and COXFA4 and MT-ND6 and MT-ND2 and MT-ND5 and MT-ND3 and MT-ND1 and MT-ND4L and NDUFS3) or EARS2 or IK or NDUFA3 or NDUFA6 or MT-ND4 | -
(No1) | pmet_HMR_6921 [mitochondria] + 0.00010288 prot_O00217 [extracellular] + 0.00010288 prot_O00483 [extracellular] + 0.00010288 prot_O14561 [extracellular] + 0.00010288 prot_O15239 [extracellular] + 0.00010288 prot_O43181 [extracellular] + 0.00010288 prot_O43674 [extracellular] + 0.00010288 prot_O43676 [extracellular] + 0.00010288 prot_O43677 [extracellular] + 0.00010288 prot_O43678 [extracellular] + 0.00010288 prot_O43920 [extracellular] + 0.00010288 prot_O75251 [extracellular] + 0.00010288 prot_O75306 [extracellular] + 0.00010288 prot_O75380 [extracellular] + 0.00010288 prot_O75438 [extracellular] + 0.00010288 prot_O75489 [extracellular] + 0.00010288 prot_O95139 [extracellular] + 0.00010288 prot_O95168 [extracellular] + 0.00010288 prot_O95169 [extracellular] + 0.00010288 prot_O95178 [extracellular] + 0.00010288 prot_O95298 [extracellular] + 0.00010288 prot_O95299 [extracellular] + 0.00010288 prot_O96000 [extracellular] + 0.00010288 prot_P03886 [extracellular] + 0.00010288 prot_P03891 [extracellular] + 0.00010288 prot_P03897 [extracellular] + 0.00010288 prot_P03901 [extracellular] + 0.00010288 prot_P03915 [extracellular] + 0.00010288 prot_P03923 [extracellular] + 0.00010288 prot_P17568 [extracellular] + 0.00010288 prot_P19404 [extracellular] + 0.00010288 prot_P28331 [extracellular] + 0.00010288 prot_P49821 [extracellular] + 0.00010288 prot_P51970 [extracellular] + 0.00010288 prot_P56181 [extracellular] + 0.00010288 prot_Q16718 [extracellular] + 0.00010288 prot_Q16795 [extracellular] + 0.00010288 prot_Q86Y39 [extracellular] + 0.00010288 prot_Q9NX14 [extracellular] + 0.00010288 prot_Q9P0J0 [extracellular] + 0.00010288 prot_Q9UI09 [extracellular] + 0.00010288 prot_Q9Y6M9 [extracellular] => NAD+ [mitochondria] + ubiquinol [mitochondria] + 4 H+ [inner mitochondria] | several | - | NDUFAB1 and NDUFS1 and NDUFB4 and NDUFB2 and NDUFB7 and NDUFC1 and NDUFS8 and NDUFS7 and NDUFB3 and NDUFA8 and NDUFA1 and NDUFA5 and NDUFA10 and NDUFA2 and NDUFB5 and NDUFA9 and NDUFB10 and NDUFS6 and NDUFB11 and NDUFB9 and NDUFC2 and NDUFS2 and NDUFV3 and NDUFS4 and NDUFB6 and NDUFB8 and NDUFV1 and NDUFS5 and NDUFA11 and NDUFV2 and NDUFB1 and NDUFA12 and NDUFA13 and COXFA4 and MT-ND6 and MT-ND2 and MT-ND5 and MT-ND3 and MT-ND1 and MT-ND4L and NDUFS3 | -
(No2) | pmet_HMR_6921 [mitochondria] + 0.0002924 prot_Q5JPH6 [extracellular] => NAD+ [mitochondria] + ubiquinol [mitochondria] + 4 H+ [inner mitochondria] | several | - | EARS2 | -
(No3) | pmet_HMR_6921 [mitochondria] + 0.00010288 prot_Q13123 [extracellular] => NAD+ [mitochondria] + ubiquinol [mitochondria] + 4 H+ [inner mitochondria] | several | - | IK | -
(No4) | pmet_HMR_6921 [mitochondria] + 0.00010288 prot_O95167 [extracellular] => NAD+ [mitochondria] + ubiquinol [mitochondria] + 4 H+ [inner mitochondria] | several | - | NDUFA3 | -
(No5) | pmet_HMR_6921 [mitochondria] + 0.00010288 prot_P56556 [extracellular] => NAD+ [mitochondria] + ubiquinol [mitochondria] + 4 H+ [inner mitochondria] | several | - | NDUFA6 | -
(No6) | pmet_HMR_6921 [mitochondria] + 0.00010288 prot_P03905 [extracellular] => NAD+ [mitochondria] + ubiquinol [mitochondria] + 4 H+ [inner mitochondria] | several | - | MT-ND4 | -
(reversible) (arm) | FAD + ubiquinol => pmet_HMR_6911_REV | mitochondria | - | ETFB or ETFA or SDHC or ETFDH | -
(reversible) (No1) | 3.4125e-06 prot_P38117 [extracellular] + pmet_HMR_6911_REV [mitochondria] => FADH2 [mitochondria] + ubiquinone [mitochondria] | several | - | ETFB | -
(reversible) (No2) | 3.4125e-06 prot_P13804 [extracellular] + pmet_HMR_6911_REV [mitochondria] => FADH2 [mitochondria] + ubiquinone [mitochondria] | several | - | ETFA | -
(reversible) (No3) | 3.4125e-06 prot_Q99643 [extracellular] + pmet_HMR_6911_REV [mitochondria] => FADH2 [mitochondria] + ubiquinone [mitochondria] | several | - | SDHC | -
(reversible) (No4) | 3.4125e-06 prot_Q16134 [extracellular] + pmet_HMR_6911_REV [mitochondria] => FADH2 [mitochondria] + ubiquinone [mitochondria] | several | - | ETFDH | -
(arm) | 4 ferrocytochrome C + 8 H+ + O2 => pmet_HMR_6914 | mitochondria | - | (COX15 and COX4I1 and COX6C and COX5A and MT-CO2 and MT-CO1 and MT-CO3) or COX6A1 or COX7A2 or COX7A2L or COX6B1 or COX7C or COX7B or COX5B or COX17 or COX6B2 or COX8A | -
(No1) | pmet_HMR_6914 [mitochondria] + 9.2593e-05 prot_P00395 [extracellular] + 9.2593e-05 prot_P00403 [extracellular] + 9.2593e-05 prot_P00414 [extracellular] + 9.2593e-05 prot_P09669 [extracellular] + 9.2593e-05 prot_P13073 [extracellular] + 9.2593e-05 prot_P20674 [extracellular] + 9.2593e-05 prot_Q7KZN9 [extracellular] => 4 ferricytochrome C [mitochondria] + 2 H2O [mitochondria] + 4 H+ [inner mitochondria] | several | - | COX15 and COX4I1 and COX6C and COX5A and MT-CO2 and MT-CO1 and MT-CO3 | -
(arm) | 2 ferricytochrome C + 2 H+ + ubiquinol => pmet_HMR_6918 | mitochondria | - | UQCRC1 or UQCR11 or UQCRC2 or UQCRB or UQCRQ or UQCRFS1 or UQCRH or CYC1 or UQCR10 or MT-CYB | -
(No1) | pmet_HMR_6918 [mitochondria] + 1.9841e-06 prot_P31930 [extracellular] => 2 ferrocytochrome C [mitochondria] + ubiquinone [mitochondria] + 4 H+ [inner mitochondria] | several | - | UQCRC1 | -
(No2) | pmet_HMR_6918 [mitochondria] + 1.9841e-06 prot_O14957 [extracellular] => 2 ferrocytochrome C [mitochondria] + ubiquinone [mitochondria] + 4 H+ [inner mitochondria] | several | - | UQCR11 | -
(No3) | pmet_HMR_6918 [mitochondria] + 1.9841e-06 prot_P22695 [extracellular] => 2 ferrocytochrome C [mitochondria] + ubiquinone [mitochondria] + 4 H+ [inner mitochondria] | several | - | UQCRC2 | -
(No4) | pmet_HMR_6918 [mitochondria] + 1.9841e-06 prot_P14927 [extracellular] => 2 ferrocytochrome C [mitochondria] + ubiquinone [mitochondria] + 4 H+ [inner mitochondria] | several | - | UQCRB | -
(No5) | pmet_HMR_6918 [mitochondria] + 1.9841e-06 prot_O14949 [extracellular] => 2 ferrocytochrome C [mitochondria] + ubiquinone [mitochondria] + 4 H+ [inner mitochondria] | several | - | UQCRQ | -
(No6) | pmet_HMR_6918 [mitochondria] + 1.9841e-06 prot_P47985 [extracellular] => 2 ferrocytochrome C [mitochondria] + ubiquinone [mitochondria] + 4 H+ [inner mitochondria] | several | - | UQCRFS1 | -
(No7) | pmet_HMR_6918 [mitochondria] + 1.9841e-06 prot_P07919 [extracellular] => 2 ferrocytochrome C [mitochondria] + ubiquinone [mitochondria] + 4 H+ [inner mitochondria] | several | - | UQCRH | -
(No8) | pmet_HMR_6918 [mitochondria] + 1.9841e-06 prot_P08574 [extracellular] => 2 ferrocytochrome C [mitochondria] + ubiquinone [mitochondria] + 4 H+ [inner mitochondria] | several | - | CYC1 | -
(No9) | pmet_HMR_6918 [mitochondria] + 1.9841e-06 prot_Q9UDW1 [extracellular] => 2 ferrocytochrome C [mitochondria] + ubiquinone [mitochondria] + 4 H+ [inner mitochondria] | several | - | UQCR10 | -
(No10) | pmet_HMR_6918 [mitochondria] + 1.9841e-06 prot_P00156 [extracellular] => 2 ferrocytochrome C [mitochondria] + ubiquinone [mitochondria] + 4 H+ [inner mitochondria] | several | - | MT-CYB | -
(No2) | pmet_HMR_6914 [mitochondria] + 9.2593e-05 prot_P12074 [extracellular] => 4 ferricytochrome C [mitochondria] + 2 H2O [mitochondria] + 4 H+ [inner mitochondria] | several | - | COX6A1 | -
(No3) | pmet_HMR_6914 [mitochondria] + 9.2593e-05 prot_O14548 [extracellular] => 4 ferricytochrome C [mitochondria] + 2 H2O [mitochondria] + 4 H+ [inner mitochondria] | several | - | COX7A2L | -
(No4) | pmet_HMR_6914 [mitochondria] + 9.2593e-05 prot_P14854 [extracellular] => 4 ferricytochrome C [mitochondria] + 2 H2O [mitochondria] + 4 H+ [inner mitochondria] | several | - | COX6B1 | -
(No5) | pmet_HMR_6914 [mitochondria] + 9.2593e-05 prot_P15954 [extracellular] => 4 ferricytochrome C [mitochondria] + 2 H2O [mitochondria] + 4 H+ [inner mitochondria] | several | - | COX7C | -
(No6) | pmet_HMR_6914 [mitochondria] + 9.2593e-05 prot_P24311 [extracellular] => 4 ferricytochrome C [mitochondria] + 2 H2O [mitochondria] + 4 H+ [inner mitochondria] | several | - | COX7B | -
(No7) | pmet_HMR_6914 [mitochondria] + 9.2593e-05 prot_P10606 [extracellular] => 4 ferricytochrome C [mitochondria] + 2 H2O [mitochondria] + 4 H+ [inner mitochondria] | several | - | COX5B | -
(No8) | pmet_HMR_6914 [mitochondria] + 9.2593e-05 prot_Q14061 [extracellular] => 4 ferricytochrome C [mitochondria] + 2 H2O [mitochondria] + 4 H+ [inner mitochondria] | several | - | COX17 | -
(No9) | pmet_HMR_6914 [mitochondria] + 9.2593e-05 prot_Q6YFQ2 [extracellular] => 4 ferricytochrome C [mitochondria] + 2 H2O [mitochondria] + 4 H+ [inner mitochondria] | several | - | COX6B2 | -
(No10) | pmet_HMR_6914 [mitochondria] + 9.2593e-05 prot_P10176 [extracellular] => 4 ferricytochrome C [mitochondria] + 2 H2O [mitochondria] + 4 H+ [inner mitochondria] | several | - | COX8A | -

Subsystem: Oxidative phosphorylation